BA (cumbof/muODE): myo-inositol biosynthesis
Organism: an organism or community that the file does not name
4 reactions and 1 gene.

- D-glucose-6-phosphate <-> Inositol 3-phosphate in the cytosol. 1D-myo-inositol-3-phosphate lyase (isomerizing) (EC 5.5.1.4), encoded by AP009256_1_167. KEGG R07324; MetaNetX MNXR101575.
- 6-O-phosphonato-alpha-D-glucopyranose <-> Inositol 3-phosphate in the cytosol. 1D-myo-inositol-3-phosphate lyase (isomerizing) (EC 5.5.1.4), encoded by AP009256_1_167.
- beta-D-Glucose 6-phosphate <-> Inositol 3-phosphate in the cytosol. 1D-myo-inositol-3-phosphate lyase (isomerizing) (EC 5.5.1.4), encoded by AP009256_1_167.
- H2O + D-glucose-6-phosphate -> Phosphate + L-Inositol in the cytosol. myo-Inositol Synthesis (EC 5.5.1.4), encoded by AP009256_1_167.